Published model iJN678: tRNA charging
Organism: Synechocystis sp. PCC 6803
19 reactions and 22 genes.
The model file names no subsystems; reactions are grouped by the subsystem or pathway that their identifiers have in BiGG, VMH, KEGG or MetaCyc, so a group may be only a fragment of its pathway.

reaction | equation | compartment | EC | gene rule | PMID
ALATRS: Alanyl-tRNA synthetase | L-Alanine + ATP + tRNA(Ala) -> L-Alanyl-tRNA(Ala) + AMP + Diphosphate | cytosplasm | 6.1.1.7 | sll0362 | -
ARGTRS: Arginyl-tRNA synthetase | L-Arginine + ATP + tRNA(Arg) -> AMP + L-Arginyl-tRNA(Arg) + Diphosphate | cytosplasm | 6.1.1.19 | sll0502 | -
ASNTRS: Asparaginyl-tRNA synthetase | L-Asparagine + ATP + tRNA(Asn) -> AMP + L-Asparaginyl-tRNA(Asn) + Diphosphate | cytosplasm | 6.1.1.22 | sll0495 | -
ASPTRS: Aspartyl-tRNA synthetase | L-Aspartate + ATP + tRNA(Asp) -> AMP + L-Aspartyl-tRNA(Asp) + Diphosphate | cytosplasm | 6.1.1.12, 6.1.1.23 | slr1720 | -
CYSTRS: Cysteinyl-tRNA synthetase | ATP + L-Cysteine + tRNA(Cys) -> AMP + L-Cysteinyl-tRNA(Cys) + Diphosphate | cytosplasm | 6.1.1.15, 6.1.1.16 | slr0958 | -
GLYTRS: Glycyl-tRNA synthetase | ATP + Glycine + tRNA(Gly) -> AMP + Glycyl-tRNA(Gly) + Diphosphate | cytosplasm | 6.1.1.14 | slr0638 and slr0220 | -
HISTRS: Histidyl-tRNA synthetase | ATP + L-Histidine + tRNA(His) -> AMP + L-Histidyl-tRNA(His) + Diphosphate | cytosplasm | 6.1.1.21 | slr0357 | -
ILETRS: Isoleucyl-tRNA synthetase | ATP + L-Isoleucine + tRNA(Ile) -> AMP + L-Isoleucyl-tRNA(Ile) + Diphosphate | cytosplasm | 6.1.1.5 | sll1362 | -
LEUTRS: Leucyl-tRNA synthetase | ATP + L-Leucine + tRNA(Leu) -> AMP + L-Leucyl-tRNA(Leu) + Diphosphate | cytosplasm | 6.1.1.4 | sll1074 | -
LYSTRS: Lysyl-tRNA synthetase | ATP + L-Lysine + tRNA(Lys) -> AMP + L-Lysine-tRNA (Lys) + Diphosphate | cytosplasm | 6.1.1.6 | slr1550 | -
METTRS: Methionyl-tRNA synthetase | ATP + L-Methionine + tRNA(Met) -> AMP + L-Methionyl-tRNA (Met) + Diphosphate | cytosplasm | 6.1.1.10 | slr0649 | -
FMETTRS: Methionyl-tRNA formyltransferase | 10-Formyltetrahydrofolate + L-Methionyl-tRNA (Met) -> N-Formylmethionyl-tRNA + H+ + 5,6,7,8-Tetrahydrofolate | cytosplasm | 2.1.2.9 | slr0070 | -
PHETRS: Phenylalanyl-tRNA synthetase | ATP + L-Phenylalanine + tRNA(Phe) <-> AMP + L-Phenylalanyl-tRNA(Phe) + Diphosphate | cytosplasm | 6.1.1.20 | sll0454 and sll1553 | -
PROTRS: Prolyl-tRNA synthetase | ATP + L-Proline + tRNA(Pro) -> AMP + Diphosphate + L-Prolyl-tRNA(Pro) | cytosplasm | 6.1.1.15 | sll1425 | -
SERTRS: Seryl-tRNA synthetase | ATP + L-Serine + tRNA(Ser) -> AMP + Diphosphate + L-Seryl-tRNA(Ser) | cytosplasm | 6.1.1.11 | slr1703 | -
THRTRS: Threonyl-tRNA synthetase | ATP + L-Threonine + tRNA(Thr) -> AMP + Diphosphate + L-Threonyl-tRNA(Thr) | cytosplasm | 6.1.1.3 | sll0078 | -
TRPTRS: Tryptophanyl-tRNA synthetase | ATP + tRNA(Trp) + L-Tryptophan -> AMP + Diphosphate + L-Tryptophanyl-tRNA(Trp) | cytosplasm | 6.1.1.2 | slr1884 | -
TYRTRS: tyrosyl-tRNA synthetase | ATP + tRNA(Tyr) + L-Tyrosine -> AMP + Diphosphate + L-Tyrosyl-tRNA(Tyr) | cytosplasm | 6.1.1.1 | slr1031 or ssr1720 | -
VALTRS: Valyl-tRNA synthetase | ATP + tRNA(Val) + L-Valine -> AMP + Diphosphate + L-Valyl-tRNA(Val) | cytosplasm | 6.1.1.9 | slr0557 | -

Genes: sll0362, sll0502, sll0495, slr1720, slr0958, slr0070, slr0638, slr0220, slr0357, sll1362, sll1074, slr1550, slr0649, sll0454, sll1553, sll1425, slr1703, sll0078, slr1884, slr1031, ssr1720, slr0557